1423.0 (lanl/friendlyNets): genome-scale metabolic model of Bacillus subtilis
File 1423.0.xml in the GitHub repository lanl/friendlyNets.

The model has 1416 reactions, 1289 metabolites and 1019 genes. Metabolites by compartment: cytosol 1177, extracellular space 112.
The model file names no subsystems; reactions are grouped by the subsystem or pathway that their identifiers have in BiGG, VMH, KEGG or MetaCyc, so a group may be only a fragment of its pathway.

Subsystems (reactions, genes):
- Reactions with no subsystem: 322, 266
- Transport: 136, 199
- Exchange and demand reactions: 115, 0
- Purine metabolism: 75, 59
- Pyrimidine metabolism: 62, 37
- Fatty acid biosynthesis: 37, 20
- Cysteine and methionine metabolism: 30, 30
- Glycine, serine and threonine metabolism: 28, 35
- Arginine and proline metabolism: 26, 37
- Porphyrin and chlorophyll metabolism: 24, 18
- Valine, leucine and isoleucine degradation: 22, 14
- Glycolysis / Gluconeogenesis: 20, 33
- Pentose and glucuronate interconversions: 20, 21
- Pentose phosphate pathway: 20, 19
- Alanine, aspartate and glutamate metabolism: 19, 36
- Fatty acid elongation: 18, 5
- Phenylalanine, tyrosine and tryptophan biosynthesis: 18, 19
- Folate biosynthesis: 16, 20
- Histidine metabolism: 15, 19
- Nicotinate and nicotinamide metabolism: 15, 13
- Pantothenate and CoA biosynthesis: 13, 11
- Amino sugar and nucleotide sugar metabolism: 13, 12
- Citrate cycle (TCA cycle): 12, 11
- Lysine biosynthesis: 12, 9
- Thiamine metabolism: 12, 10
- Valine, leucine and isoleucine biosynthesis: 12, 10
- Terpenoid backbone biosynthesis: 12, 9
- Galactose metabolism: 12, 9
- Ubiquinone and other terpenoid-quinone biosynthesis: 12, 17
- Fatty Acid Degradation: 11, 7
- Riboflavin metabolism: 10, 7
- Propanoate metabolism: 10, 12
- Fructose and mannose metabolism: 9, 7
- Glyoxylate and dicarboxylate metabolism: 9, 10
- Starch and sucrose metabolism: 8, 9
- One carbon pool by folate: 8, 6
- Pyruvate metabolism: 8, 10
- biotin biosynthesis I: 8, 6
- Peptidoglycan biosynthesis: 7, 5
- Streptomycin biosynthesis: 7, 8
- Biotin metabolism: 7, 5
- Methane metabolism: 6, 6
- Inositol phosphate metabolism: 6, 5
- Glycerophospholipid metabolism: 6, 6
- molybdenum cofactor biosynthesis: 6, 5
- Butanoate metabolism: 5, 10
- Vitamin B6 metabolism: 5, 5
- Benzoate degradation: 4, 5
- superpathway of chorismate metabolism: 4, 4
- Nitrogen metabolism: 4, 5
- Ascorbate and aldarate metabolism: 4, 3
- Phenylalanine metabolism: 3, 12
- Carbon fixation in photosynthetic organisms: 3, 2
- D-Alanine metabolism: 3, 4
- Lysine degradation: 3, 3
- D-Glutamine and D-glutamate metabolism: 3, 4
- Glutathione metabolism: 3, 7
- Naphthalene degradation: 3, 1
- Synthesis and degradation of ketone bodies: 3, 4
- Sulfur metabolism: 3, 8
- Glycerolipid metabolism: 3, 8
- beta-Alanine metabolism: 3, 7
- 6-hydroxymethyl-dihydropterin diphosphate biosynthesis II (Methanocaldococcus): 3, 0
- ubiquinol-8 biosynthesis (eukaryotic): 3, 0
- glycine biosynthesis II: 3, 0
- Biosynthesis of siderophore group nonribosomal peptides: 2, 2
- glycerol-3-phosphate to cytochrome bo oxidase electron transfer: 2, 1
- Taurine and hypotaurine metabolism: 2, 2
- Butirosin and neomycin biosynthesis: 2, 2
- Aminobenzoate degradation: 2, 3
- Carbon fixation pathways in prokaryotes: 2, 2
- Lipoic acid metabolism: 2, 1
- adenosylcobalamin biosynthesis II (aerobic): 2, 2
- aerobic respiration I (cytochrome c): 2, 7
- long-chain fatty acid activation: 2, 5
- Tryptophan metabolism: 2, 1
- base-degraded thiamine salvage: 2, 2
- thiazole biosynthesis II (aerobic bacteria): 2, 2
- bis(guanylyl molybdenum cofactor) biosynthesis: 2, 1
- S-adenosyl-L-methionine cycle I: 1, 1
- (aminomethyl)phosphonate degradation: 1, 2
- Polycyclic aromatic hydrocarbon degradation: 1, 1
- 2-deoxy-D-glucose 6-phosphate degradation: 1, 1
- poly(ribitol phosphate) wall teichoic acid biosynthesis I (B. subtilis): 1, 1
- Cyanoamino acid metabolism: 1, 2
- L-lysine biosynthesis I: 1, 1
- glycerol degradation I: 1, 1
- 1,3-propanediol biosynthesis (engineered): 1, 2
- superoxide radicals degradation: 1, 3
- Aminoacyl-tRNA biosynthesis: 1, 1
- Chloroalkane and chloroalkene degradation: 1, 1
- Dioxin degradation: 1, 1
- rubber biosynthesis: 1, 1
- glycerol degradation V: 1, 1
- heterolactic fermentation: 1, 3
- ATP biosynthesis: 1, 9
- Geraniol degradation: 1, 1
- Tyrosine metabolism: 1, 1
- acetoin degradation: 1, 2
- ophiobolin F biosynthesis: 1, 2
- enterobacterial common antigen biosynthesis: 1, 1
- L-methionine salvage from L-homocysteine: 1, 1
- pyruvate to cytochrome bo oxidase electron transfer: 1, 1
- Caprolactam degradation: 1, 1
- Styrene degradation: 1, 1
- Lipopolysaccharide biosynthesis: 1, 1
- 9-decynoate biosynthesis: 1, 1
- muropeptide degradation: 1, 1
- sedoheptulose bisphosphate bypass: 1, 1
- superpathway of purine nucleotides de novo biosynthesis II: 1, 1
- pentose phosphate pathway (oxidative branch) I: 1, 1
- superpathway of fucose and rhamnose degradation: 1, 1
- thiamine diphosphate biosynthesis I (E. coli): 1, 1
- cytidylyl molybdenum cofactor biosynthesis: 1, 1
- biotin biosynthesis II: 1, 1
- guanylyl molybdenum cofactor biosynthesis: 1, 1
- pyruvate fermentation to acetate and lactate I: 1, 4
- arsenic detoxification (yeast): 1, 1
- methylerythritol phosphate pathway I: 1, 1
- 4-hydroxyphenylacetate degradation: 1, 1
- glycogen degradation I: 1, 1
- manganese oxidation II: 1, 1
- manganese oxidation I: 1, 1
- L-lysine degradation VII: 1, 0
- pyridoxal 5'-phosphate biosynthesis II: 1, 0

Biomass reaction biomass: 0.0251172 Phosphatidylglycerol dioctadecanoyl + 0.0251172 Stearoylcardiolipin (B. subtilis) + 0.00719528 Cl- + 0.0116907 dGTP + 0.00719528 S-Adenosyl-L-methionine + 0.409331 Glycine + 0.176189 L-Phenylalanine + RNA transcription + Protein biosynthesis + 0.00719528 Siroheme + 0.161028 L-Proline + 0.00719528 Calomide + 0.00719528 Mn2+ + 0.00719528 Tetrahydrofolate + 0.00719528 FAD + 0.0544956 L-Tryptophan + 0.0151845 TTP + 0.0424026 GTP + 0.00309563 glycerol teichoic acid (n=45), linked, unsubstituted + 0.11104 L-Tyrosine + 0.186842 L-Threonine + 0.00309563 Stearoyllipoteichoic acid (n=24), linked, unsubstituted + 0.267561 L-Alanine + 0.00719528 Sulfate + 0.0261242 CTP + 0.00309563 Stearoyllipoteichoic acid (n=24), linked, glucose substituted + 0.261005 L-Glutamine + 0.0251172 phosphatidylethanolamine dioctadecanoyl + 41.2914 ATP + 0.00719528 NADP + 0.056954 L-Cysteine + 0.00719528 Fe2+ + 0.00719528 BIOT + 0.193398 L-Arginine + 0.00719528 Heme + 0.00719528 Putrescine + 0.34746 L-Leucine + 0.00719528 UDP-N-acetylglucosamine + 0.00719528 CoA + 0.00719528 ACP + 0.00719528 Spermidine + 0.00309563 Stearoyllipoteichoic acid (n=24), linked, N-acetyl-D-glucosamine + 0.148326 L-Aspartate + 0.00719528 TPP + 0.00309563 glycerol teichoic acid (n=45), linked, D-ala substituted + 0.00719528 Mg + 0.00309563 Bactoprenyl diphosphate + 0.00719528 NAD + DNA replication + 0.261005 L-Glutamate + 0.00309563 Peptidoglycan polymer (n subunits) + 0.00309563 tcam + 0.0151845 dATP + 0.00719528 FMN + 0.00719528 Ca2+ + 0.00719528 K+ + 0.216753 L-Serine + 0.00719528 GSH + 0.00719528 Zn2+ + 0.00719528 Menaquinone 8 + 0.307716 L-Valine + 0.148326 L-Asparagine + 41.257 H+ + 0.00309563 Stearoyllipoteichoic acid (n=24), linked, D-alanine substituted + 0.0819482 L-Histidine + 0.113498 L-Methionine + 0.0116907 dCTP + 0.00719528 Riboflavin + 0.270429 L-Isoleucine + 0.0282247 UTP + 0.00719528 5-Methyltetrahydrofolate + 0.00719528 fe3 + 0.323695 L-Lysine + 0.00719528 10-Formyltetrahydrofolate + 0.00309563 glycerol teichoic acid (n=45), linked, glucose substituted + 0.00719528 Ubiquinone-8 + 0.00719528 Co2+ + 0.00719528 Cu2+ + 0.00719528 Pyridoxal phosphate + 0.00719528 2-Demethylmenaquinone 8 => 0.00719528 Dimethylbenzimidazole + Biomass + 0.00719528 Cobinamide + 41.2498 Phosphate + 0.00719528 apo-ACP + 41.257 ADP + 0.0123825 Peptidoglycan polymer (n-1 subunits) + 45.354 H2O + 0.184897 PPi